One subsystem of Hyphomicrobium-nitrativorans (paromita98/RECONSTRUCTION-OF-GENOME-SCALE-METABOLIC-MODEL), a genome-scale metabolic model of Hyphomicrobium nitrativorans: 4 reactions and 6 genes.

reaction | equation | compartment | EC | gene rule | PMID
Acetyl-CoA:acetyl-CoA C-acetyltransferase | 2 Acetyl-CoA <=> CoA + Acetoacetyl-CoA | cytosol | 2.3.1.9 | NC_022997_1_2401796_2400630 or NC_022997_1_627319_626147 or NC_022997_1_964539_965708 | -
L-Lysine 2,3-aminomutase | L-Lysine <=> L-beta-Lysine | cytosol | 5.4.3.2 | NC_022997_1_2817131_2818147 | -
Butyryl-CoA dehydrogenase (Etf complex) | 2 NADH + Crotonyl-CoA + 2 Oxidizedferredoxin => 2 NAD + Butyryl-CoA + 2 Reducedferredoxin | cytosol | 1.3.1.109 | NC_022997_1_3634796_3633636 | -
butanoyl-CoA:acetyl-CoA C-butanoyltransferase | Acetyl-CoA + Butyryl-CoA <=> CoA + 3-Oxohexanoyl-CoA | cytosol | 2.3.1.9, 2.3.1.16 | NC_022997_1_2401796_2400543 | -

Genes: NC_022997_1_2401796_2400630, NC_022997_1_627319_626147, NC_022997_1_964539_965708, NC_022997_1_2817131_2818147, NC_022997_1_2401796_2400543, NC_022997_1_3634796_3633636

Subsystem: L-lysine fermentation to acetate and butanoate